A KEGG organism pathway
Organism: Gordonia alkanivorans (Prokaryotes > Bacteria > Actinomycetota > Gordonia) (part 4 of 9)
Projected from a reference pathway through KEGG orthologs, so not all of it need apply to this organism.

Reaction sequence 41:
2. [Lipoyl-carrier protein E2]-N6-octanoyl-L-lysine <=> Enzyme N6-(dihydrolipoyl)lysine. [Lipoyl-carrier protein E2]-N6-octanoyl-L-lysine + [Fe-S] cluster scaffold protein carrying a [4Fe-4S]2+ cluster + 2 S-Adenosyl-L-methionine + 2 Reduced [2Fe-2S] ferredoxin + 8 H+ <=> Enzyme N6-(dihydrolipoyl)lysine + [Fe-S] cluster scaffold protein + 2 Hydrogen sulfide + 4 Fe2+ + 2 L-Methionine + 2 5'-Deoxyadenosine + 2 Oxidized [2Fe-2S] ferredoxin (R12423, EC 2.8.1.8). Catalysed by lipoyl synthase: lipA (C5O27_12170).
3. From the substrate of step 1: Octanoyl-[acp] <=> [Glycine cleavage system H]-N6-octanoyl-L-lysine. Octanoyl-[acp] + Glycine cleavage system H <=> [Glycine cleavage system H]-N6-octanoyl-L-lysine + Acyl-carrier protein (R12428, EC 2.3.1.181). Catalysed by lipoyl(octanoyl) transferase: C5O27_12175.
4. [Glycine cleavage system H]-N6-octanoyl-L-lysine <=> Dihydrolipoylprotein. [Glycine cleavage system H]-N6-octanoyl-L-lysine + [Fe-S] cluster scaffold protein carrying a [4Fe-4S]2+ cluster + 2 S-Adenosyl-L-methionine + 2 Reduced [2Fe-2S] ferredoxin + 8 H+ <=> Dihydrolipoylprotein + [Fe-S] cluster scaffold protein + 2 Hydrogen sulfide + 4 Fe2+ + 2 L-Methionine + 2 5'-Deoxyadenosine + 2 Oxidized [2Fe-2S] ferredoxin (R12424, EC 2.8.1.8). Catalysed by lipoyl synthase: lipA.

Reaction sequence 42:
1. L-Ornithine <=> L-Glutamate 5-semialdehyde. L-Ornithine + 2-Oxoglutarate <=> L-Glutamate 5-semialdehyde + L-Glutamate (R00667, EC 2.6.1.13). Catalysed by ornithine--oxo-acid transaminase: rocD (C5O27_19675).
2. L-Glutamate 5-semialdehyde <=> (S)-1-Pyrroline-5-carboxylate. L-Glutamate 5-semialdehyde <=> (S)-1-Pyrroline-5-carboxylate + H2O (R03314). Non-enzymatic.
3. (S)-1-Pyrroline-5-carboxylate <=> L-Proline. L-Proline + NAD+ <=> (S)-1-Pyrroline-5-carboxylate + NADH + H+ (R01248, EC 1.5.1.2). Catalysed by pyrroline-5-carboxylate reductase: proC (C5O27_00290). Alternatively: L-Proline + NADP+ <=> (S)-1-Pyrroline-5-carboxylate + NADPH + H+ (R01251, EC 1.5.1.2). Catalysed by pyrroline-5-carboxylate reductase: proC.
4. L-Proline <=> (S)-1-Pyrroline-5-carboxylate. L-Proline + Quinone <=> (S)-1-Pyrroline-5-carboxylate + Hydroquinone (R01253, EC 1.5.5.2). Catalysed by proline dehydrogenase: C5O27_21120.

Reaction sequence 43:
1. 5-(2-Hydroxyethyl)-4-methylthiazole <=> 4-Methyl-5-(2-phosphooxyethyl)thiazole. ATP + 5-(2-Hydroxyethyl)-4-methylthiazole <=> ADP + 4-Methyl-5-(2-phosphooxyethyl)thiazole (R04448, EC 2.7.1.50). Catalysed by hydroxyethylthiazole kinase: C5O27_06855.
2. New starting compound: 4-Amino-5-hydroxymethyl-2-methylpyrimidine <=> 4-Amino-2-methyl-5-(phosphooxymethyl)pyrimidine. ATP + 4-Amino-5-hydroxymethyl-2-methylpyrimidine <=> ADP + 4-Amino-2-methyl-5-(phosphooxymethyl)pyrimidine (R03471, EC 2.7.1.49). Catalysed by hydroxymethylpyrimidine/phosphomethylpyrimidine kinase: thiD (C5O27_02120).
3. 4-Amino-2-methyl-5-(phosphooxymethyl)pyrimidine <=> 4-Amino-5-hydroxymethyl-2-methylpyrimidine diphosphate. ATP + 4-Amino-2-methyl-5-(phosphooxymethyl)pyrimidine <=> ADP + 4-Amino-5-hydroxymethyl-2-methylpyrimidine diphosphate (R04509, EC 2.7.4.7). Catalysed by hydroxymethylpyrimidine/phosphomethylpyrimidine kinase: thiD.
4. 4-Amino-5-hydroxymethyl-2-methylpyrimidine diphosphate + 4-Methyl-5-(2-phosphooxyethyl)thiazole <=> Thiamin monophosphate. 4-Amino-5-hydroxymethyl-2-methylpyrimidine diphosphate + 4-Methyl-5-(2-phosphooxyethyl)thiazole <=> Diphosphate + Thiamin monophosphate (R03223, EC 2.5.1.3). Catalysed by thiamine-phosphate pyrophosphorylase: C5O27_06530.

Reaction sequence 44:
1. 3-Phospho-D-glycerate <=> 3-Phosphonooxypyruvate. 3-Phospho-D-glycerate + NAD+ <=> 3-Phosphonooxypyruvate + NADH + H+ (R01513, EC 1.1.1.95). Catalysed by D-3-phosphoglycerate dehydrogenase / 2-oxoglutarate reductase: C5O27_11350.
2. 3-Phosphonooxypyruvate <=> O-Phospho-L-serine. O-Phospho-L-serine + 2-Oxoglutarate <=> 3-Phosphonooxypyruvate + L-Glutamate (R04173, EC 2.6.1.52). Catalysed by phosphoserine aminotransferase: C5O27_21330.
3. O-Phospho-L-serine <=> L-Serine. O-Phospho-L-serine + H2O <=> L-Serine + Orthophosphate (R00582, EC 3.1.3.3). Catalysed by phosphoserine phosphatase: serB (C5O27_11110).

Reaction sequence 45:
1. Dimethylallyl diphosphate + Isopentenyl diphosphate <=> Geranyl diphosphate. Dimethylallyl diphosphate + Isopentenyl diphosphate <=> Diphosphate + Geranyl diphosphate (R01658, EC 2.5.1.1). Catalysed by geranylgeranyl diphosphate synthase, type I: C5O27_05975, C5O27_12395.
2. Geranyl diphosphate + Isopentenyl diphosphate <=> trans,trans-Farnesyl diphosphate. Geranyl diphosphate + Isopentenyl diphosphate <=> Diphosphate + trans,trans-Farnesyl diphosphate (R02003, EC 2.5.1.10). Catalysed by geranylgeranyl diphosphate synthase, type I: C5O27_05975, C5O27_12395.
3. trans,trans-Farnesyl diphosphate + Isopentenyl diphosphate <=> Geranylgeranyl diphosphate. trans,trans-Farnesyl diphosphate + Isopentenyl diphosphate <=> Diphosphate + Geranylgeranyl diphosphate (R02061, EC 2.5.1.29). Catalysed by geranylgeranyl diphosphate synthase, type I: C5O27_05975, C5O27_12395.

Reaction sequence 46:
1. L-Glutamate <=> L-Glutamyl 5-phosphate. ATP + L-Glutamate <=> ADP + L-Glutamyl 5-phosphate (R00239, EC 2.7.2.11). Catalysed by glutamate 5-kinase: C5O27_13105.
2. L-Glutamyl 5-phosphate <=> L-Glutamate 5-semialdehyde. L-Glutamate 5-semialdehyde + Orthophosphate + NADP+ <=> L-Glutamyl 5-phosphate + NADPH + H+ (R03313, EC 1.2.1.41). Catalysed by glutamate-5-semialdehyde dehydrogenase: C5O27_11525.
3. L-Glutamate 5-semialdehyde <=> (S)-1-Pyrroline-5-carboxylate. L-Glutamate 5-semialdehyde <=> (S)-1-Pyrroline-5-carboxylate + H2O (R03314). Non-enzymatic.
4. (S)-1-Pyrroline-5-carboxylate <=> L-Proline. Reaction R01251 (proC), as in step 3 of reaction sequence 42.

Reaction sequence 47:
1. Triacylglycerol <=> 1,2-Diacyl-sn-glycerol. Triacylglycerol + H2O <=> 1,2-Diacyl-sn-glycerol + Fatty acid (R02250, EC 3.1.1.3). Catalysed by triacylglycerol lipase: C5O27_02325, C5O27_20515.
2. 1,2-Diacyl-sn-glycerol <=> 1-Acylglycerol. 1,2-Diacyl-sn-glycerol + H2O <=> 1-Acylglycerol + Fatty acid (R02687, EC 3.1.1.3). Catalysed by triacylglycerol lipase: C5O27_02325, C5O27_20515.
3. 1-Acylglycerol <=> Glycerol. 1-Acylglycerol + H2O <=> Glycerol + Fatty acid (R01351, EC 3.1.1.23). Catalysed by acylglycerol lipase: C5O27_19855.

Reaction sequence 48:
1. Propanoyl-CoA <=> (S)-Methylmalonyl-CoA. ATP + Propanoyl-CoA + HCO3- <=> ADP + Orthophosphate + (S)-Methylmalonyl-CoA (R01859, EC 6.4.1.3). Catalysed by acetyl-CoA/propionyl-CoA/long-chain acyl-CoA carboxylase, biotin carboxylase, biotin carboxyl carrier protein: C5O27_18805; acetyl-CoA/propionyl-CoA carboxylase carboxyl transferase subunit: C5O27_11980; propionyl-CoA/long-chain acyl-CoA carboxylase carboxyl transferase subunit: C5O27_18765; acyl-CoA carboxylase epsilon subunit: C5O27_18770.
2. (S)-Methylmalonyl-CoA <=> (R)-Methylmalonyl-CoA. (R)-Methylmalonyl-CoA <=> (S)-Methylmalonyl-CoA (R02765, EC 5.1.99.1). Catalysed by methylmalonyl-CoA/ethylmalonyl-CoA epimerase: mce (C5O27_18250).
3. (R)-Methylmalonyl-CoA <=> Succinyl-CoA (R00833, EC 5.4.99.2). Catalysed by methylmalonyl-CoA mutase: C5O27_14870, C5O27_14875.

Reaction sequence 49:
1. Nitrate <=> Nitrite. Nitrite + Acceptor + H2O <=> Nitrate + Reduced acceptor (R00798, EC 1.7.99.-). Catalysed by nitrate reductase / nitrite oxidoreductase, alpha subunit: C5O27_09345; nitrate reductase / nitrite oxidoreductase, beta subunit: narH (C5O27_09340); nitrate reductase gamma subunit: narI (C5O27_09330). Alternatively: Nitrate + Hydroquinone <=> Nitrite + Quinone + H2O (R09497, EC 1.7.5.1). Catalysed by nitrate reductase / nitrite oxidoreductase, alpha subunit: C5O27_09345; nitrate reductase / nitrite oxidoreductase, beta subunit: narH; nitrate reductase gamma subunit: narI.
2. Nitrite <=> Ammonia. Ammonia + 3 NAD+ + 2 H2O <=> Nitrite + 3 NADH + 3 H+ (R00787, EC 1.7.1.15, 1.7.1.4). Catalysed by nitrite reductase (NADH) large subunit: C5O27_09970; nitrite reductase (NADH) small subunit: C5O27_09975; nitrite reductase [NAD(P)H] small subunit: C5O27_20675; nitrite reductase [NAD(P)H] large subunit: C5O27_20680.

Reaction sequence 50:
1. Phosphatidate <=> CDP-diacylglycerol. CTP + Phosphatidate <=> Diphosphate + CDP-diacylglycerol (R01799, EC 2.7.7.41). Catalysed by phosphatidate cytidylyltransferase: C5O27_13370.
2. CDP-diacylglycerol <=> Phosphatidylserine. CDP-diacylglycerol + L-Serine <=> CMP + Phosphatidylserine (R01800, EC 2.7.8.8). Catalysed by CDP-diacylglycerol---serine O-phosphatidyltransferase: C5O27_01795.
3. Phosphatidylserine <=> Phosphatidylethanolamine. Phosphatidylserine <=> Phosphatidylethanolamine + CO2 (R02055, EC 4.1.1.65). Catalysed by phosphatidylserine decarboxylase: C5O27_01790.

Reaction sequence 51:
1. Carbamoyl phosphate + L-Ornithine <=> L-Citrulline. Carbamoyl phosphate + L-Ornithine <=> Orthophosphate + L-Citrulline (R01398, EC 2.1.3.3). Catalysed by ornithine carbamoyltransferase: argF (C5O27_17330).
2. L-Citrulline + L-Aspartate <=> N-(L-Arginino)succinate. ATP + L-Citrulline + L-Aspartate <=> AMP + Diphosphate + N-(L-Arginino)succinate (R01954, EC 6.3.4.5). Catalysed by argininosuccinate synthase: C5O27_17320.
3. N-(L-Arginino)succinate <=> L-Arginine + Fumarate. N-(L-Arginino)succinate <=> Fumarate + L-Arginine (R01086, EC 4.3.2.1). Catalysed by argininosuccinate lyase: argH (C5O27_17315).

Reaction sequence 52:
1. D-Fructose 6-phosphate <=> D-Mannose 6-phosphate. D-Mannose 6-phosphate <=> D-Fructose 6-phosphate (R00772, EC 5.3.1.8). Catalysed by mannose-6-phosphate isomerase: manA (C5O27_11035).
2. D-Mannose 6-phosphate <=> D-Mannose 1-phosphate (R01818, EC 5.4.2.8). Catalysed by phosphomannomutase: C5O27_15240.
3. D-Mannose 1-phosphate <=> GDP-mannose. GTP + D-Mannose 1-phosphate <=> Diphosphate + GDP-mannose (R00885, EC 2.7.7.13). Catalysed by mannose-1-phosphate guanylyltransferase: C5O27_18685.

Reaction sequence 53:
1. Acetyl-CoA <=> Acetyl phosphate. Acetyl-CoA + Orthophosphate <=> CoA + Acetyl phosphate (R00230, EC 2.3.1.8). Catalysed by phosphate acetyltransferase: C5O27_06495.
2. Acetyl phosphate <=> Acetate. ATP + Acetate <=> ADP + Acetyl phosphate (R00315, EC 2.7.2.1). Catalysed by acetate kinase: C5O27_06500.

Reaction sequence 54:
1. UDP-glucose <=> UDP-alpha-D-galactose (R00291, EC 5.1.3.2). Catalysed by UDP-glucose 4-epimerase: C5O27_00275, galE (C5O27_02240).
2. UDP-alpha-D-galactose <=> UDP-alpha-D-galactofuranose (R00505, EC 5.4.99.9). Catalysed by UDP-galactopyranose mutase: glf (C5O27_03710).

Reaction sequence 55 (genes listed for only part of it):
1. Acetyl-CoA <=> Malonyl-CoA. Reaction R00742 (C5O27_09890, C5O27_18805, C5O27_11980), as in step 1 of reaction sequence 12.
2. Malonyl-CoA + Acyl-carrier protein <=> Malonyl-[acyl-carrier protein]. Reaction R01626 (C5O27_11995, C5O27_18065), as in step 2 of reaction sequence 12.
3. Long-chain acyl-CoA + Malonyl-[acyl-carrier protein] => Long-chain 3-oxoacyl-[acyl-carrier protein]. Reaction R13257 (C5O27_20195), as in step 3 of reaction sequence 12.
4. From the product of step 2: Long-chain acyl-[acyl-carrier protein] + Malonyl-[acyl-carrier protein] => Long-chain 3-oxoacyl-[acyl-carrier protein]. Reaction R13258 (C5O27_11985), as in step 4 of reaction sequence 12.
5. Long-chain 3-oxoacyl-[acyl-carrier protein] => Long-chain (3R)-3-hydroxyacyl-[acyl-carrier protein]. Reaction R13259 (C5O27_14815), as in step 5 of reaction sequence 12.
6. Long-chain (3R)-3-hydroxyacyl-[acyl-carrier protein] => Long-chain trans-2-enoyl-[acyl-carrier protein]. Reaction R13260. No gene is listed for this step.
7. Long-chain trans-2-enoyl-[acyl-carrier protein] => Long-chain acyl-[acyl-carrier protein]. Reaction R13261 (C5O27_14820), as in step 7 of reaction sequence 12.
8. From the product of step 2: Very-long-chain acyl-[acyl-carrier protein] + Malonyl-[acyl-carrier protein] => Very-long-chain 3-oxoacyl-[acyl-carrier protein]. Reaction R13262 (C5O27_11985), as in step 8 of reaction sequence 12.
9. Very-long-chain 3-oxoacyl-[acyl-carrier protein] => Very-long-chain (3R)-3-hydroxyacyl-[acyl-carrier protein]. Reaction R13263 (C5O27_14815), as in step 9 of reaction sequence 12.
10. Very-long-chain (3R)-3-hydroxyacyl-[acyl-carrier protein] => Very-long-chain trans-2-enoyl-[acyl-carrier protein]. Reaction R13264. No gene is listed for this step.
11. Very-long-chain trans-2-enoyl-[acyl-carrier protein] => Very-long-chain acyl-[acyl-carrier protein]. Reaction R13265 (C5O27_14820), as in step 11 of reaction sequence 12.
12. From the product of step 2: Ultra-long-chain mono-unsaturated acyl-[acyl-carrier protein] + Malonyl-[acyl-carrier protein] <=> Ultra-long-chain mono-unsaturated 3-oxo-fatty acyl-[acyl-carrier protein]. Reaction R13266 (C5O27_11985), as in step 12 of reaction sequence 12.
13. Ultra-long-chain mono-unsaturated 3-oxo-fatty acyl-[acyl-carrier protein] <=> Ultra-long-chain mono-unsaturated (3R)-3-hydroxyacyl-[acyl-carrier protein]. Reaction R13267 (C5O27_14815), as in step 13 of reaction sequence 12.
14. Ultra-long-chain mono-unsaturated (3R)-3-hydroxyacyl-[acyl-carrier protein] <=> Ultra-long-chain mono-unsaturated trans-2-enoyl-[acyl-carrier protein]. Reaction R13268. No gene is listed for this step.
15. Ultra-long-chain mono-unsaturated trans-2-enoyl-[acyl-carrier protein] <=> Ultra-long-chain mono-unsaturated acyl-[acyl-carrier protein]. Reaction R13269 (C5O27_14820), as in step 15 of reaction sequence 12.
16. From the product of step 2: Ultra-long-chain di-unsaturated acyl-[acyl-carrier protein] + Malonyl-[acyl-carrier protein] <=> Ultra-long-chain di-unsaturated 3-oxo-fatty acyl-[acyl-carrier protein]. Reaction R13270. No gene is listed for this step.
17. Ultra-long-chain di-unsaturated 3-oxo-fatty acyl-[acyl-carrier protein] <=> Ultra-long-chain di-unsaturated (3R)-3-hydroxyacyl-[acyl-carrier protein]. Ultra-long-chain di-unsaturated (3R)-3-hydroxyacyl-[acyl-carrier protein] + NADP+ <=> Ultra-long-chain di-unsaturated 3-oxo-fatty acyl-[acyl-carrier protein] + NADPH + H+ (R13271, EC 1.1.1.-). Catalysed by meromycolic acid 3-oxoacyl-[acyl-carrier protein] reductase: C5O27_14815.
18. Ultra-long-chain di-unsaturated (3R)-3-hydroxyacyl-[acyl-carrier protein] <=> Ultra-long-chain di-unsaturated trans-2-enoyl-[acyl-carrier protein]. Reaction R13272. No gene is listed for this step.
19. Ultra-long-chain di-unsaturated trans-2-enoyl-[acyl-carrier protein] <=> Ultra-long-chain di-unsaturated acyl-[acyl-carrier protein]. Ultra-long-chain di-unsaturated acyl-[acyl-carrier protein] + NAD+ <=> Ultra-long-chain di-unsaturated trans-2-enoyl-[acyl-carrier protein] + NADH + H+ (R13273, EC 1.3.1.118). Catalysed by meromycolic acid enoyl-[acyl-carrier protein] reductase: C5O27_14820.

Reaction sequence 56 (genes listed for only part of it):
1. Acetyl-CoA <=> Pyruvate. Reaction R01196 or R10866. No gene is listed for this step.
2. Pyruvate <=> Phosphoenolpyruvate. ATP + Pyruvate + H2O <=> AMP + Phosphoenolpyruvate + Orthophosphate (R00199, EC 2.7.9.2). Catalysed by pyruvate, water dikinase: C5O27_21840. Alternatively: ATP + Pyruvate + Orthophosphate <=> AMP + Phosphoenolpyruvate + Diphosphate (R00206, EC 2.7.9.1). Catalysed by pyruvate, orthophosphate dikinase: C5O27_07050.
3. Phosphoenolpyruvate <=> Oxaloacetate. Orthophosphate + Oxaloacetate <=> H2O + Phosphoenolpyruvate + CO2 (R00345, EC 4.1.1.31). Catalysed by phosphoenolpyruvate carboxylase: C5O27_14630.
- Alternative to steps 2-3: Pyruvate <=> Oxaloacetate. ATP + Pyruvate + HCO3- <=> ADP + Orthophosphate + Oxaloacetate (R00344, EC 6.4.1.1). Catalysed by pyruvate carboxylase: C5O27_18885.
4. Oxaloacetate <=> (S)-Malate. Reaction R00342 (C5O27_16870), as in step 10 of reaction sequence 3.
5. (S)-Malate <=> Fumarate. Reaction R01082 (C5O27_19540, aspA), as in step 9 of reaction sequence 3.
6. Fumarate <=> Succinate. Reaction R02164 (C5O27_17660, C5O27_19075, C5O27_17655, C5O27_19080, sdhC, C5O27_19070), as in step 8 of reaction sequence 3.
7. Succinate <=> Succinyl-CoA. Reaction R00405 (C5O27_20935, C5O27_20940), as in step 7 of reaction sequence 3.
8. Succinyl-CoA <=> 2-Oxoglutarate. Reaction R01197. No gene is listed for this step.
9. 2-Oxoglutarate <=> Isocitrate. Reaction R00267 (C5O27_07485), as in step 3 of reaction sequence 3.
10. Isocitrate <=> cis-Aconitate. Reaction R01900 (C5O27_05180, acnA), as in step 2 of reaction sequence 3.
11. cis-Aconitate <=> Citrate. Reaction R01325 (C5O27_05180, acnA), as in step 2 of reaction sequence 3.
12. Citrate <=> (3S)-Citryl-CoA. Reaction R01322. No gene is listed for this step.
13. (3S)-Citryl-CoA <=> Oxaloacetate + Acetyl-CoA. Reaction R00354. No gene is listed for this step.

Reaction sequence 57:
1. Uroporphyrinogen III <=> Precorrin 2. Reaction R03194 (cobA, C5O27_00230), as in step 6 of reaction sequence 18.
2. Precorrin 2 <=> Precorrin 3A. S-Adenosyl-L-methionine + Precorrin 2 <=> S-Adenosyl-L-homocysteine + Precorrin 3A + H+ (R03948, EC 2.1.1.130). Catalysed by precorrin-2 C20-methyltransferase / precorrin-3B C17-methyltransferase: C5O27_15150.
3. Precorrin 3A <=> Precorrin 3B. Precorrin 3A + Oxygen + NADH + H+ <=> Precorrin 3B + NAD+ + H2O (R05217, EC 1.14.13.83). Catalysed by precorrin-3B synthase: C5O27_15160.
4. Precorrin 3B <=> Precorrin 4. S-Adenosyl-L-methionine + Precorrin 3B <=> S-Adenosyl-L-homocysteine + Precorrin 4 (R05180, EC 2.1.1.131). Catalysed by precorrin-2 C20-methyltransferase / precorrin-3B C17-methyltransferase: C5O27_15150.
5. Precorrin 4 <=> Precorrin 5. S-Adenosyl-L-methionine + Precorrin 4 <=> S-Adenosyl-L-homocysteine + Precorrin 5 (R05181, EC 2.1.1.133). Catalysed by precorrin-4/cobalt-precorrin-4 C11-methyltransferase: cobM (C5O27_15140).
6. Precorrin 5 <=> Precorrin 6X. Precorrin 6X + Acetate + S-Adenosyl-L-homocysteine <=> Precorrin 5 + S-Adenosyl-L-methionine + H2O (R05219, EC 2.1.1.152). Catalysed by precorrin-6A synthase: C5O27_21045.
7. Precorrin 6X <=> Precorrin 6Y. Precorrin 6Y + NADP+ <=> Precorrin 6X + NADPH + H+ (R05150, EC 1.3.1.54). Catalysed by precorrin-6A/cobalt-precorrin-6A reductase: C5O27_15145.
8. Precorrin 6Y <=> Precorrin 8X. 2 S-Adenosyl-L-methionine + Precorrin 6Y <=> 2 S-Adenosyl-L-homocysteine + Precorrin 8X + CO2 (R05149, EC 2.1.1.132). Catalysed by precorrin-6B C5,15-methyltransferase / cobalt-precorrin-6B C5,C15-methyltransferase: C5O27_15135.
9. Precorrin 8X <=> Hydrogenobyrinate (R05177, EC 5.4.99.61). Catalysed by precorrin-8X/cobalt-precorrin-8 methylmutase: C5O27_15155.
10. Hydrogenobyrinate <=> Hydrogenobyrinate a,c diamide. Hydrogenobyrinate + 2 L-Glutamine + 2 ATP + 2 H2O <=> Hydrogenobyrinate a,c diamide + 2 Orthophosphate + 2 L-Glutamate + 2 ADP (R05224, EC 6.3.5.9). Catalysed by cobyrinic acid a,c-diamide synthase: C5O27_13485.
11. Hydrogenobyrinate a,c diamide <=> Cob(II)yrinate a,c diamide. Hydrogenobyrinate a,c diamide + Cobalt ion + ATP + H2O <=> Cob(II)yrinate a,c diamide + Orthophosphate + ADP + H+ (R05227, EC 6.6.1.2). Catalysed by cobaltochelatase CobN: C5O27_15165.

Reaction sequence 58 (genes listed for only part of it):
1. L-Glutamate <=> L-Glutamyl-tRNA(Glu). tRNA(Glu) + L-Glutamate + ATP <=> L-Glutamyl-tRNA(Glu) + Diphosphate + AMP (R05578, EC 6.1.1.17). Catalysed by glutamyl-tRNA synthetase: C5O27_03060, C5O27_11375.
2. L-Glutamyl-tRNA(Glu) <=> (S)-4-Amino-5-oxopentanoate. Reaction R04109 (C5O27_00240), as in step 1 of reaction sequence 16.
3. (S)-4-Amino-5-oxopentanoate <=> 5-Aminolevulinate. Reaction R02272 (hemL), as in step 2 of reaction sequence 16.
4. 5-Aminolevulinate <=> Porphobilinogen. Reaction R00036 (C5O27_00225), as in step 3 of reaction sequence 16.
5. Porphobilinogen <=> Hydroxymethylbilane. Reaction R00084 (C5O27_00235), as in step 4 of reaction sequence 16.
6. Hydroxymethylbilane <=> Uroporphyrinogen III. Reaction R03165 (C5O27_09980, C5O27_00230), as in step 5 of reaction sequence 16.
7. Uroporphyrinogen III <=> Coproporphyrinogen III. Reaction R03197 (C5O27_14070), as in step 6 of reaction sequence 16.
8. Coproporphyrinogen III <=> Protoporphyrinogen IX. Reaction R03220 or R06895. No gene is listed for this step.
9. Protoporphyrinogen IX <=> Protoporphyrin. Protoporphyrinogen IX + 3 Oxygen <=> Protoporphyrin + 3 Hydrogen peroxide (R03222, EC 1.3.3.4). Catalysed by protoporphyrinogen/coproporphyrinogen III oxidase: C5O27_14075. Alternatively: Protoporphyrinogen IX + 3 Quinone <=> Protoporphyrin + 3 Hydroquinone (R09489, EC 1.3.5.3). Catalysed by menaquinone-dependent protoporphyrinogen oxidase: C5O27_21850.
10. Protoporphyrin <=> Heme. Protoporphyrin + Fe2+ <=> Heme + 2 H+ (R00310, EC 4.98.1.1). Catalysed by protoporphyrin/coproporphyrin ferrochelatase: C5O27_14825.

Reaction sequence 59 (genes listed for only part of it):
1. GTP <=> 2,5-Diamino-6-(5-phospho-D-ribosylamino)pyrimidin-4(3H)-one. GTP + 4 H2O <=> Formate + 2,5-Diamino-6-(5-phospho-D-ribosylamino)pyrimidin-4(3H)-one + 2 Orthophosphate (R00425, EC 3.5.4.25). Catalysed by 3,4-dihydroxy 2-butanone 4-phosphate synthase / GTP cyclohydrolase II: C5O27_05465, C5O27_14575, C5O27_19440.
2. 2,5-Diamino-6-(5-phospho-D-ribosylamino)pyrimidin-4(3H)-one <=> 5-Amino-6-(5'-phosphoribosylamino)uracil. 2,5-Diamino-6-(5-phospho-D-ribosylamino)pyrimidin-4(3H)-one + H2O <=> 5-Amino-6-(5'-phosphoribosylamino)uracil + Ammonia (R03459, EC 3.5.4.26). Catalysed by diaminohydroxyphosphoribosylaminopyrimidine deaminase / 5-amino-6-(5-phosphoribosylamino)uracil reductase: ribD (C5O27_14565).
3. 5-Amino-6-(5'-phosphoribosylamino)uracil <=> 5-Amino-6-(5'-phospho-D-ribitylamino)uracil. 5-Amino-6-(5'-phospho-D-ribitylamino)uracil + NADP+ <=> 5-Amino-6-(5'-phosphoribosylamino)uracil + NADPH + H+ (R03458, EC 1.1.1.193). Catalysed by diaminohydroxyphosphoribosylaminopyrimidine deaminase / 5-amino-6-(5-phosphoribosylamino)uracil reductase: ribD.
4. 5-Amino-6-(5'-phospho-D-ribitylamino)uracil <=> 5-Amino-6-(1-D-ribitylamino)uracil. Reaction R07280. No gene is listed for this step.
5. New starting compound: D-Ribulose 5-phosphate <=> L-3,4-Dihydroxybutan-2-one 4-phosphate. D-Ribulose 5-phosphate <=> L-3,4-Dihydroxybutan-2-one 4-phosphate + Formate (R07281, EC 4.1.99.12). Catalysed by 3,4-dihydroxy 2-butanone 4-phosphate synthase / GTP cyclohydrolase II: C5O27_05465, C5O27_14575, C5O27_19440.
6. 5-Amino-6-(1-D-ribitylamino)uracil + L-3,4-Dihydroxybutan-2-one 4-phosphate <=> 6,7-Dimethyl-8-(D-ribityl)lumazine. 5-Amino-6-(1-D-ribitylamino)uracil + L-3,4-Dihydroxybutan-2-one 4-phosphate <=> 6,7-Dimethyl-8-(D-ribityl)lumazine + 2 H2O + Orthophosphate (R04457, EC 2.5.1.78). Catalysed by 6,7-dimethyl-8-ribityllumazine synthase: C5O27_14580.
7. 6,7-Dimethyl-8-(D-ribityl)lumazine <=> Riboflavin. 2 6,7-Dimethyl-8-(D-ribityl)lumazine <=> Riboflavin + 5-Amino-6-(1-D-ribitylamino)uracil (R00066, EC 2.5.1.9). Catalysed by riboflavin synthase: C5O27_14570.
8. Riboflavin <=> FMN. ATP + Riboflavin <=> ADP + FMN (R00549, EC 2.7.1.26). Catalysed by riboflavin kinase / FMN adenylyltransferase: C5O27_13600.
9. FMN <=> FAD. ATP + FMN <=> Diphosphate + FAD (R00161, EC 2.7.7.2). Catalysed by riboflavin kinase / FMN adenylyltransferase: C5O27_13600.

Reaction sequence 60 (genes listed for only part of it):
1. Chorismate <=> Isochorismate (R01717, EC 5.4.4.2). Catalysed by isochorismate synthase: C5O27_07895.
2. Isochorismate <=> 2-Succinyl-5-enolpyruvyl-6-hydroxy-3-cyclohexene-1-carboxylate. Isochorismate + 2-Oxoglutarate <=> 2-Succinyl-5-enolpyruvyl-6-hydroxy-3-cyclohexene-1-carboxylate + CO2 (R08165, EC 2.2.1.9). Catalysed by 2-succinyl-5-enolpyruvyl-6-hydroxy-3-cyclohexene-1-carboxylate synthase: C5O27_22180.
3. 2-Succinyl-5-enolpyruvyl-6-hydroxy-3-cyclohexene-1-carboxylate <=> (1R,6R)-6-Hydroxy-2-succinylcyclohexa-2,4-diene-1-carboxylate. Reaction R08166. No gene is listed for this step.
4. (1R,6R)-6-Hydroxy-2-succinylcyclohexa-2,4-diene-1-carboxylate <=> 2-Succinylbenzoate. Reaction R04031. No gene is listed for this step.
5. 2-Succinylbenzoate <=> 2-Succinylbenzoyl-CoA. ATP + 2-Succinylbenzoate + CoA <=> AMP + Diphosphate + 2-Succinylbenzoyl-CoA (R04030, EC 6.2.1.26). Catalysed by o-succinylbenzoate---CoA ligase: C5O27_22375.
6. 2-Succinylbenzoyl-CoA <=> 1,4-Dihydroxy-2-naphthoyl-CoA. 2-Succinylbenzoyl-CoA <=> 1,4-Dihydroxy-2-naphthoyl-CoA + H2O (R07263, EC 4.1.3.36). Catalysed by naphthoate synthase: C5O27_17795, C5O27_22235.
7. 1,4-Dihydroxy-2-naphthoyl-CoA <=> 1,4-Dihydroxy-2-naphthoate. 1,4-Dihydroxy-2-naphthoyl-CoA + H2O <=> 1,4-Dihydroxy-2-naphthoate + CoA (R07262, EC 3.1.2.28). Catalysed by 1,4-dihydroxy-2-naphthoyl-CoA hydrolase: C5O27_16765.
8. 1,4-Dihydroxy-2-naphthoate + all-trans-Polyprenyl diphosphate <=> Demethylmenaquinol. all-trans-Polyprenyl diphosphate + 1,4-Dihydroxy-2-naphthoate <=> Demethylmenaquinol + Diphosphate + CO2 (R10757, EC 2.5.1.74). Catalysed by 1,4-dihydroxy-2-naphthoate polyprenyltransferase: C5O27_22385.
9. Demethylmenaquinol <=> Menaquinol. Demethylmenaquinol + S-Adenosyl-L-methionine <=> Menaquinol + S-Adenosyl-L-homocysteine (R09736, EC 2.1.1.163). Catalysed by demethylmenaquinone methyltransferase / 2-methoxy-6-polyprenyl-1,4-benzoquinol methylase: C5O27_22160.

Reaction sequence 61 (genes listed for only part of it):
1. Phosphoenolpyruvate + D-Erythrose 4-phosphate <=> 2-Dehydro-3-deoxy-D-arabino-heptonate 7-phosphate. Phosphoenolpyruvate + D-Erythrose 4-phosphate + H2O <=> 2-Dehydro-3-deoxy-D-arabino-heptonate 7-phosphate + Orthophosphate (R01826, EC 2.5.1.54). Catalysed by 3-deoxy-7-phosphoheptulonate synthase: C5O27_12375, C5O27_19660.
2. 2-Dehydro-3-deoxy-D-arabino-heptonate 7-phosphate <=> 3-Dehydroquinate. 2-Dehydro-3-deoxy-D-arabino-heptonate 7-phosphate <=> 3-Dehydroquinate + Orthophosphate (R03083, EC 4.2.3.4). Catalysed by 3-dehydroquinate synthase: C5O27_14425.
3. 3-Dehydroquinate <=> 3-Dehydroshikimate. 3-Dehydroquinate <=> 3-Dehydroshikimate + H2O (R03084, EC 4.2.1.10). Catalysed by 3-dehydroquinate dehydratase II: aroQ (C5O27_03610).
4. 3-Dehydroshikimate <=> Shikimate. Reaction R02413. No gene is listed for this step.
5. Shikimate <=> Shikimate 3-phosphate. ATP + Shikimate <=> ADP + Shikimate 3-phosphate (R02412, EC 2.7.1.71). Catalysed by shikimate kinase: C5O27_14420.
6. Shikimate 3-phosphate <=> 5-O-(1-Carboxyvinyl)-3-phosphoshikimate. Phosphoenolpyruvate + Shikimate 3-phosphate <=> Orthophosphate + 5-O-(1-Carboxyvinyl)-3-phosphoshikimate (R03460, EC 2.5.1.19). Catalysed by 3-phosphoshikimate 1-carboxyvinyltransferase: aroA (C5O27_09675).
7. 5-O-(1-Carboxyvinyl)-3-phosphoshikimate <=> Chorismate. 5-O-(1-Carboxyvinyl)-3-phosphoshikimate <=> Chorismate + Orthophosphate (R01714, EC 4.2.3.5). Catalysed by chorismate synthase: C5O27_14415.

Reaction sequence 62:
1. Chorismate <=> Anthranilate. Chorismate + Ammonia <=> Anthranilate + Pyruvate + H2O (R00985, EC 4.1.3.27). Catalysed by anthranilate synthase component I: C5O27_17880. Alternatively: Chorismate + L-Glutamine <=> Anthranilate + Pyruvate + L-Glutamate (R00986, EC 4.1.3.27). Catalysed by anthranilate synthase component I: C5O27_17880.
2. Anthranilate <=> N-(5-Phospho-D-ribosyl)anthranilate. N-(5-Phospho-D-ribosyl)anthranilate + Diphosphate <=> Anthranilate + 5-Phospho-alpha-D-ribose 1-diphosphate (R01073, EC 2.4.2.18). Catalysed by anthranilate phosphoribosyltransferase: trpD (C5O27_12285).
3. N-(5-Phospho-D-ribosyl)anthranilate <=> 1-(2-Carboxyphenylamino)-1-deoxy-D-ribulose 5-phosphate (R03509, EC 5.3.1.24). Catalysed by phosphoribosyl isomerase A: C5O27_17905.
4. 1-(2-Carboxyphenylamino)-1-deoxy-D-ribulose 5-phosphate <=> Indoleglycerol phosphate. 1-(2-Carboxyphenylamino)-1-deoxy-D-ribulose 5-phosphate <=> Indoleglycerol phosphate + CO2 + H2O (R03508, EC 4.1.1.48). Catalysed by indole-3-glycerol phosphate synthase: C5O27_17870.

Name of this pathway: Metabolic pathways - Gordonia alkanivorans
KEGG pathway gav01100
